A KEGG organism pathway
Organism: Klebsiella pneumoniae subsp. pneumoniae MGH 78578 (serotype K52) (Prokaryotes > Bacteria > Enterobacteria > Klebsiella)
Genes are placed on KEGG's reference pathway by orthology. The organism may not use every step.

## Genes
* fliY (KPN_02418): cysteine transport protein (ABC superfamily, peri_bind) [K02424]
* rpoD (KPN_03474): RNA polymerase sigma factor [K03086]
* rpoN (KPN_03612): DNA-directed RNA polymerase subunit N [K03092]

This pathway is Flagellar assembly - Klebsiella pneumoniae subsp. pneumoniae MGH 78578 (serotype K52).
KEGG pathway kpn02040
Class: Cellular Processes > Cell motility
